coenzyme A biosynthesis I (prokaryotic) in an organism or community that the file does not name
Subsystem of bin_004 (David-Lee86/min-com-choc), a genome-scale metabolic model of an organism or community that the file does not name. It holds 4 reactions and 3 genes.

1. phosphopantothenate-cysteine ligase (P-PANTOCYSLIG-RXN)
   (R)-4'-phosphopantothenate + L-cysteine + CTP => (R)-4'-phosphopantothenoyl-L-cysteine + diphosphate + CMP + H+  (cytosol)
   Genes: bin_004_contig2_53429_54634_-

2. N-[(R)-4'-Phosphopantothenoyl]-L-cysteine carboxy-lyase (P-PANTOCYSDECARB-RXN)
   H+ + (R)-4'-phosphopantothenoyl-L-cysteine => 4'-phosphopantetheine + CO2  (cytosol)
   Genes: bin_004_contig2_53429_54634_-

3. ATP:pantetheine-4'-phosphate adenylyltransferase (PANTEPADENYLYLTRAN-RXN)
   H+ + 4'-phosphopantetheine + ATP => 3'-dephospho-CoA + diphosphate  (cytosol)
   Genes: bin_004_contig3_219620_220099_+

4. ATP:dephospho-CoA 3'-phosphotransferase (DEPHOSPHOCOAKIN-RXN)
   3'-dephospho-CoA + ATP => CoA + ADP + H+  (cytosol)
   Genes: bin_004_contig3_147303_147815_+

Genes: bin_004_contig3_219620_220099_+, bin_004_contig3_147303_147815_+, bin_004_contig2_53429_54634_-